Triacylglycerol metabolism TG(14:0/15:0/15:0) (PW007654)

Organism: Saccharomyces cerevisiae S288C
Source: YMDB

Proteins
Diacylglycerol O-acyltransferase 1 (DGA1, YOR245C, Q08650); Probable 1-acyl-sn-glycerol-3-phosphate acyltransferase (SLC1, YDL052C, P33333); Glycerol-3-phosphate O-acyltransferase 1 (GPT1, YBL011W, P32784); Glycerol-3-phosphate O-acyltransferase 2 (GPT2, YKR067W, P36148); Lysophospholipid acyltransferase (ALE1, YOR175C, Q08548); CTP-dependent diacylglycerol kinase 1 (DGK1, YOR311C, Q12382); Sterol esterase TGL1 (TGL1, YKL140W, P34163); Lipase 2 (TGL2, YDR058C, P54857); Lipase 3 (TGL3, YMR313C, P40308); Lipase 5 (TGL5, YOR081C, Q12043); Lipase 4 (TGL4, YKR089C, P36165); Monoglyceride lipase (YJU3, YKL094W, P28321); Phosphatidic acid phosphohydrolase 1 (PAH1, YMR165C, P32567); Lysophosphatidic acid:oleoyl-CoA acyltransferase 1 (LOA1, YPR139C, Q06508)

Metabolites
Coenzyme A; CDP; Palmitic acid; Glycerol 3-phosphate; Cytidine triphosphate; Glycerol; cerotic acid; hydron; water; phosphate; PA(16:0/16:1(9Z)); DG(14:0/15:0/0:0); LPA(14:0/0:0); MG(15:0/0:0/0:0); PA(14:0/15:0); TG(14:0/15:0/15:0)

Reactions of these enzymes among the pathway's metabolites
1. DG(14:0/15:0/0:0) + Cytidine triphosphate => PA(14:0/15:0) + Hydrogen Ion + CDP; enzyme: CTP-dependent diacylglycerol kinase 1 (DGK1)
2. PA(14:0/15:0) + Water => DG(14:0/15:0/0:0) + Phosphate; enzyme: Phosphatidic acid phosphohydrolase 1 (PAH1)
3. DG(14:0/15:0/0:0) + water => hydron + Palmitic acid + MG(15:0/0:0/0:0); enzyme: Lipase 3 (TGL3)
4. MG(15:0/0:0/0:0) + water => Palmitic acid + hydron + Glycerol; enzyme: Monoglyceride lipase (YJU3)